Cardiolipin Biosynthesis CL(a-13:0/14:0/i-22:0/a-25:0) (SMP0309742)

Organism: Mus musculus
Category: Metabolite Pathway / Metabolic

Summary
Cardiolipin (CL) is an important component of the inner mitochondrial membrane where it constitutes about 20% of the total lipid composition. It is essential for the optimal function of numerous enzymes that are involved in mitochondrial energy metabolism (Wikipedia). Cardiolipin biosynthesis occurs mainly in the mitochondria, but there also exists an alternative synthesis route for CDP-diacylglycerol that takes place in the endoplasmic reticulum. This second route may supplement this pathway. All membrane-localized enzymes are coloured dark green in the image. First, dihydroxyacetone phosphate (or glycerone phosphate) from glycolysis is used by the cytosolic enzyme glycerol-3-phosphate dehydrogenase [NAD(+)] to synthesize sn-glycerol 3-phosphate. Second, the mitochondrial outer membrane enzyme glycerol-3-phosphate acyltransferase esterifies an acyl-group to the sn-1 position of sn-glycerol 3-phosphate to form 1-acyl-sn-glycerol 3-phosphate (lysophosphatidic acid or LPA). Third, the enzyme 1-acyl-sn-glycerol-3-phosphate acyltransferase converts LPA into phosphatidic acid (PA or 1,2-diacyl-sn-glycerol 3-phosphate) by esterifying an acyl-group to the sn-2 position of the glycerol backbone. PA is then transferred to the inner mitochondrial membrane to continue cardiolipin synthesis. Fourth, magnesium-dependent phosphatidate cytidylyltransferase catalyzes the conversion of PA into CDP-diacylglycerol. Fifth, CDP-diacylglycerol--glycerol-3-phosphate 3-phosphatidyltransferase synthesizes phosphatidylglycerophosphate (PGP). Sixth, phosphatidylglycerophosphatase and protein-tyrosine phosphatase dephosphorylates PGP to form phosphatidylglycerol (PG). Last, cardiolipin synthase catalyzes the synthesis of cardiolipin by transferring a phosphatidyl group from a second CDP-diacylglycerol to PG. It requires a divalent metal cation cofactor.

References
PMID 3027100, PMID 3755721, PMID 3015943, PMID 1721057, PMID 16682971, PMID 16141072